One subsystem of Generated by homology with MetaCyc database (JunGeng/Microbiota-D3), a genome-scale metabolic model of Streptococcus mutans UA159: 3 reactions and 2 genes.

- acetyl-CoA + oxaloacetate + H2O => citrate + CoA + H+ in the system. citrate synthase (EC 2.3.3.16, 2.3.3.1), encoded by NP_721099.1. Rhea 16846; KEGG R00351.
- citrate <=> cis-aconitate + H2O in the system. citrate hydro-lyase;citrate dehydratase;citrate hydro-lyase (cis-aconitate-forming);aconitase;aconitate hydratase;Cytoplasmic aconitate hydratase, encoded by NP_721098.1. Rhea 10231; KEGG R01325.
- cis-aconitate + H2O <=> D-threo-isocitrate in the system. D-threo-isocitrate hydro-lyase (cis-aconitate-forming);aconitate hydratase;aconitase, encoded by NP_721098.1. Rhea 22147; KEGG R01900.

Genes: NP_721099.1, NP_721098.1

Subsystem: TCA cycle VIII (helicobacter)